Path2Models BMID000000141313: Sulfur metabolism
Organism: Xanthomonas oryzae pv. oryzae (strain MAFF 311018)
15 reactions and 20 genes.
The model assigns no subsystems; reactions are grouped by the KEGG pathway of their KEGG reaction, so a group may be only a fragment of its pathway. Arrows are two-way because the pipeline did not curate directions.

- acetate + L-cysteine zwitterion <-> O-acetyl-L-serine zwitterion + hydrogen sulfide in the intracellular. O3-acetyl-L-serine:hydrogen-sulfide 2-amino-2-carboxyethyltransferase (EC 2.5.1.47, 2.5.1.49, 2.5.1.65, 4.2.99.8), encoded by XOO_0688 or XOO_3209 or MetaCyc_GIX9_701_MONOMER or MetaCyc_GIX9_3261_MONOMER.
- CoA + O-acetyl-L-serine zwitterion <-> acetyl-CoA(4-) + L-serine in the intracellular. acetyl-CoA:L-serine O-acetyltransferase (EC 2.3.1.30), no gene assigned.
- O-succinyl-L-homoserinate(1-) + hydrogen sulfide <-> homocysteine zwitterion + succinate(2-) in the intracellular. O4-succinyl-L-homoserine:hydrogen sulfide S-(3-amino-3-carboxypropyl)transferase (EC 2.5.1.-, 2.5.1.48, 4.2.99.9), encoded by XOO_1717.
- CO(2) + ammonioacetaldehyde + succinate(2-) + HSO(3)(-) <-> 2-oxoglutarate + taurine + dioxygen in the intracellular. Taurine, 2-oxoglutarate:O2 oxidoreductase (sulfite-forming) (EC 1.14.11.17), encoded by XOO_3556 or MetaCyc_GIX9_3613_MONOMER.
- 3 H2O + 3 NADP(+) + hydrogen sulfide <-> 3 H(+) + 3 NADPH + HSO(3)(-) in the intracellular. hydrogen-sulfide:NADP+ oxidoreductase (EC 1.8.1.2, 1.8.2.2), encoded by XOO_0370 or XOO_3199 or XOO_3200 or MetaCyc_GIX9_3252_MONOMER.
- H(+) + thioredoxin disulfide + adenosine 3',5'-bisphosphate + HSO(3)(-) <-> thioredoxin + 3'-phosphoadenosine-5'-phosphosulfate in the intracellular. adenosine 3',5'-bisphosphate,sulfite:oxidized-thioredoxin oxidoreductase (3'-phosphoadenosine-5'-phosphosulfate -forming) (EC 1.8.4.8), encoded by XOO_3201 or MetaCyc_GIX9_3252_MONOMER or MetaCyc_GIX9_3253_MONOMER.
- H(+) + 3'-phosphoadenosine-5'-phosphosulfate + ADP <-> adenosine 5'-phosphosulfate + ATP in the intracellular. ATP:adenylylsulfate 3'-phosphotransferase (EC 2.7.1.25), encoded by XOO_3197 or XOO_1692 or MetaCyc_GIX9_3249_MONOMER.
- H(+) + ATP + sulfate <-> diphosphate(3-) + adenosine 5'-phosphosulfate in the intracellular. ATP:sulfate adenylyltransferase (EC 2.7.7.4), encoded by XOO_3197 or XOO_3198 or MetaCyc_GIX9_3250_MONOMER.
- H2O + 3'-phosphoadenosine-5'-phosphosulfate <-> adenosine 5'-phosphosulfate + phosphate in the intracellular. 3'-Phospho-5'-adenylyl sulfate 3'-phosphohydrolase (EC 3.1.3.7), encoded by XOO_1692 or XOO_3197.
- H(+) + sulfate + ADP <-> adenosine 5'-phosphosulfate + phosphate in the intracellular. ADP:sulfate adenylyltransferase (EC 2.7.7.5), encoded by XOO_3197 or XOO_3198.
- H2O + adenosine 5'-phosphosulfate <-> 2 H(+) + AMP + sulfate in the intracellular. Adenylylsulfate sulfohydrolase (EC 3.6.2.1), encoded by XOO_3197 or XOO_3198.
- 8 H(+) + 3 reduced ferredoxin + HSO(3)(-) <-> 3 oxidized ferredoxin + 3 H2O + hydrogen sulfide in the intracellular. Hydrogen-sulfide:ferredoxin oxidoreductase (EC 1.8.7.1), encoded by XOO_0370 or XOO_3199 or XOO_3200 or MetaCyc_GIX9_3252_MONOMER.
- 3 H2O + hydrogen sulfide + an oxidized electron acceptor <-> 6 H(+) + AH2 + HSO(3)(-) in the intracellular. hydrogen-sulfide:acceptor oxidoreductase (EC 1.8.99.1), encoded by XOO_0370 or XOO_3199 or XOO_3200 or MetaCyc_GIX9_3252_MONOMER.
- H(+) + hydrogen cyanide + trioxidosulfanidosulfate(1-) <-> H(+) + isothiocyanic acid + HSO(3)(-) in the intracellular. thiosulfate:cyanide sulfurtranserase (EC 2.8.1.1), encoded by MetaCyc_GIX9_2355_MONOMER.
- CoA + O-succinyl-L-homoserinate(1-) <-> L-homoserine zwitterion + succinyl-CoA(5-) in the intracellular. Succinyl-CoA:L-homoserine O-succinyltransferase (EC 2.3.1.46), encoded by XOO_1274.

Genes: XOO_3197, XOO_3198, MetaCyc_GIX9_3250_MONOMER, XOO_1692, MetaCyc_GIX9_3249_MONOMER, XOO_1717, XOO_0688, XOO_3209, MetaCyc_GIX9_701_MONOMER, MetaCyc_GIX9_3261_MONOMER, XOO_1274, XOO_3556, MetaCyc_GIX9_3613_MONOMER, XOO_3201, MetaCyc_GIX9_3252_MONOMER, MetaCyc_GIX9_3253_MONOMER, XOO_0370, XOO_3199, XOO_3200, MetaCyc_GIX9_2355_MONOMER